Pathway: Mismatch repair - Bacillus velezensis UCMB5033
KEGG pathway bama03430
Organism: Bacillus velezensis UCMB5033 (Prokaryotes > Bacteria > Bacilli > Bacillus)
Derived from the reference map by orthology, which does not show that the pathway is active here.
Class: Genetic Information Processing > Replication and repair

## Genes
- mutS (RBAU_1665): DNA mismatch repair recognition factor [K03555]
- mutSB (RBAU_2702): putative DNA mismatch repair enzyme [K07456]
- mutL (RBAU_1666): DNA mismatch repair factor [K03572]
- pcrA (RBAU_0680): ATP-dependent DNA helicase [K03657; EC 5.6.2.4]
- yjcD (RBAU_1146): putative ATP-dependent DNA helicase [K03657; EC 5.6.2.4]
- helD (RBAU_3194): DNA 3'-5' helicase IV [K03657; EC 5.6.2.4]
- xseA (RBAU_2399): exodeoxyribonuclease VII (large subunit) [K03601; EC 3.1.11.6]
- xseB (RBAU_2398): exodeoxyribonuclease VII (small subunit) [K03602; EC 3.1.11.6]
- yorK (RBAU_2044): putative single-strand DNA-specific exonuclease; phage SPbeta [K07462; EC 3.1.-.-]
- recJ (RBAU_2611): putative single-strand DNA-specific exonuclease [K07462; EC 3.1.-.-]
- ssbB (RBAU_3487): single-strand DNA-binding protein [K03111]
- ssbA (RBAU_3919): single-strand DNA-binding protein [K03111]
- dnaE (RBAU_2767): DNA polymerase III (alpha subunit) [K02337; EC 2.7.7.7]
- polC (RBAU_1619): DNA polymerase III (alpha subunit) [K03763; EC 2.7.7.7]
- dnaN (RBAU_0003): DNA polymerase III (beta subunit) [K02338; EC 2.7.7.7]
- dnaX (RBAU_0022): DNA polymerase III (gamma and tau subunits) [K02343; EC 2.7.7.7]
- holA (RBAU_2520): DNA polymerase delta subunit [K02340; EC 2.7.7.7]
- holB (RBAU_0036): DNA polymerase III delta' subunit [K02341; EC 2.7.7.7]
- ligA (RBAU_0681): DNA ligase [K01972; EC 6.5.1.2]
